Glyoxylate and dicarboxylate metabolism in Ricinus communis
Subsystem of Ricinus_communis_SEED_model (dengxiao01/model_contorl), a genome-scale metabolic model of Ricinus communis. It holds 15 reactions and 22 genes.
The model file names no subsystems; reactions are grouped by the subsystem or pathway that their identifiers have in BiGG, VMH, KEGG or MetaCyc, so a group may be only a fragment of its pathway.

reaction | equation | compartment | EC | gene rule | PMID
hydrogen-peroxide:hydrogen-peroxide oxidoreductase | 2 H2O2 -> 2 H2O + O2 | cytosol_0 | 1.11.1.21, 1.11.1.6 | 29830.m001438 or 30170.m014364 | -
hydrogen-peroxide:hydrogen-peroxide oxidoreductase | 2 H2O2 -> 2 H2O + O2 | peroxisome_0 | 1.11.1.21, 1.11.1.6 | 29830.m001438 or 30170.m014364 | -
Glycolate oxygen 2 oxidoreductase x0 | O2 + Glycolate -> H2O2 + Glyoxalate | peroxisome_0 | 1.1.3.15 | 29693.m001985 or 29727.m000481 or 29727.m000487 or 29727.m000486 | -
isocitrate glyoxylate lyase succinate forming x0 | D-threo-Isocitric acid <-> Succinate + Glyoxalate | peroxisome_0 | 4.1.3.1 | 30086.m000213 | -
Formate:NAD+ oxidoreductase | NAD + Formate -> NADH + CO2 | cytosol_0 | 1.17.1.9, 1.2.1.2 | 29822.m003340 | -
Formate:NAD+ oxidoreductase | NAD + Formate -> NADH + CO2 | mitochondria_0 | 1.17.1.9, 1.2.1.2 | 29822.m003340 | -
glycine synthase | NAD + Glycine + Tetrahydrofolate -> NADH + CO2 + NH3 + 5-10-Methylenetetrahydrofolate | mitochondria_0 | 1.4.4.2, 1.8.1.4, 2.1.2.10 | 29842.m003567 or 29889.m003358 or 29794.m003324 or (29827.m002559 or 28359.m000275) | -
glycolaldehyde:NAD+ oxidoreductase | H2O + NAD + Glycolaldehyde <-> NADH + 2 H+ + Glycolate | cytosol_0 | 1.2.1.21 | unknown gene | -
2-Phosphoglycolate phosphohydrolase | H2O + 2-Phosphoglycolate <-> Phosphate + Glycolate | cytosol_0 | 3.1.3.18 | 29929.m004527 or 29358.m000046 | -
2-Phosphoglycolate phosphohydrolase | H2O + 2-Phosphoglycolate <-> Phosphate + Glycolate | nucleus_0 | 3.1.3.18 | 29929.m004527 or 29358.m000046 | -
D Ribulose 1 5 bisphosphate oxygenase d0 | O2 + D-Ribulose 1,5-bisphosphate -> 2 H+ + 3-Phosphoglycerate + 2-Phosphoglycolate | stroma_0 | 4.1.1.-, 4.1.1.39 | (30184.m001172 or 30185.m000928 or 30063.m001449 or 29923.m000793) or (27524.m000290 or 30167.m000889 or 29974.m000232) | -
2-Phosphoglycolate phosphohydrolase | H2O + 2-Phosphoglycolate <-> Phosphate + Glycolate | stroma_0 | 3.1.3.18 | 29929.m004527 or 29358.m000046 | -
Glycolate oxygen 2 oxidoreductase d0 | O2 + Glycolate -> H2O2 + Glyoxalate | stroma_0 | 1.1.3.15 | 29693.m001985 or 29727.m000481 or 29727.m000487 or 29727.m000486 | -
D Ribulose 1 5 bisphosphate oxygenase x0 | O2 + D-Ribulose 1,5-bisphosphate -> 2 H+ + 3-Phosphoglycerate + 2-Phosphoglycolate | peroxisome_0 | 4.1.1.-, 4.1.1.39 | 27524.m000290 or 30167.m000889 or 29974.m000232 | -
isocitrate glyoxylate lyase succinate forming | D-threo-Isocitric acid <-> Succinate + Glyoxalate | cytosol_0 | 4.1.3.1 | 30086.m000213 | -

Genes: 29830.m001438, 30170.m014364, 29693.m001985, 29727.m000481, 29727.m000487, 29727.m000486, 29822.m003340, 29842.m003567, 29889.m003358, 29794.m003324, 29827.m002559, 28359.m000275, 29929.m004527, 29358.m000046, 30184.m001172, 30185.m000928, 30063.m001449, 29923.m000793, 27524.m000290, 30167.m000889, 29974.m000232, 30086.m000213